Vitamin B6 metabolism in an organism or community that the file does not name
Subsystem of workspaceWorkingMsiModel25Aug (franciscozorrilla/Chalmers-iGEM2018), a genome-scale metabolic model of an organism or community that the file does not name. It holds 11 reactions.

reaction | equation | compartment | EC | gene rule | PMID
HMR_4064 | m02040c + m02814c → m02751c + m02813c | several | 3.1.3.74 | - | -
HMR_4065 | m01371c + m02813c → m01285c + m02814c | several | 2.7.1.35 | - | -
HMR_4071 | m02041c + m02813c ⇌ m02630c + m02817c | several | 1.1.3.12, 1.4.3.5 | - | -
HMR_4067 | m02630c + m02818c → m02041c + m02814c | several | 1.4.3.5 | - | -
HMR_4069 | m02040c + m02630c + m02816c → m02041c + m02578c + m02814c | several | 1.4.3.5 | - | -
HMR_4070 | m02040c + m02630c + m02815c → m02041c + m02578c + m02813c | several | 1.4.3.5 | - | -
HMR_8102 | m02040c + m02630c + m02813c → m01033c + m02041c | several | 1.2.3.1 | - | -
HMR_4066 | m01371c + m02817c → m01285c + m02818c | several | 2.7.1.35 | - | -
HMR_8725 | m02040c + m02818c → m02751c + m02817c | several | 3.1.3.74 | - | -
HMR_4068 | m01371c + m02815c → m01285c + m02816c | several | 2.7.1.35 | - | -
HMR_8724 | m02040c + m02816c → m02751c + m02815c | several | 3.1.3.74 | - | -